One subsystem of SAG_AB141P03_SEED_model (celawson87/reverseEcology), a genome-scale metabolic model of an organism or community that the file does not name: 3 reactions and 2 genes.
The model file names no subsystems; reactions are grouped by the subsystem or pathway that their identifiers have in BiGG, VMH, KEGG or MetaCyc, so a group may be only a fragment of its pathway.

1. 5,10-methylenetetrahydrofolate:NADP+ oxidoreductase, EC 1.5.1.5
   NADP + 5-10-Methylenetetrahydrofolate ⇌ 5-10-Methenyltetrahydrofolate + NADPH  (cytosol_0)
   Genes: kb|g.236179.CDS.436 and kb|g.236179.CDS.436

2. 5,10-Methenyltetrahydrofolate 5-hydrolase(decyclizing), EC 3.5.4.9
   H2O + 5-10-Methenyltetrahydrofolate ⇌ 10-Formyltetrahydrofolate + H+  (cytosol_0)
   Genes: kb|g.236179.CDS.436 and kb|g.236179.CDS.436

3. 5-Formyltetrahydrofolate cyclo-ligase (ADP-forming), EC 6.3.3.2
   ATP + 5-Formyltetrahydrofolate → 5-10-Methenyltetrahydrofolate + Phosphate + ADP  (cytosol_0)
   Genes: kb|g.236179.CDS.46

Genes: kb|g.236179.CDS.436, kb|g.236179.CDS.46

Subsystem: One carbon pool by folate